A KEGG organism pathway
Organism: Bdellovibrio sp. NC01 (Prokaryotes > Bacteria > Bdellovibrionota > Bdellovibrio)
The steps and any description are KEGG's general ones. This genome's genes are matched to them by orthology.

Reactions:
* 1-Hydroxymethylnaphthalene => 1-Naphthaldehyde. 1-Hydroxymethylnaphthalene + NAD+ <=> 1-Naphthaldehyde + NADH + H+ (R06917, EC 1.1.1.1). Catalysed by alcohol dehydrogenase, propanol-preferring: DOE51_10910.
* (2-Naphthyl)methanol => 2-Naphthaldehyde. (2-Naphthyl)methanol + NAD+ <=> 2-Naphthaldehyde + NADH + H+ (R06927, EC 1.1.1.1). Catalysed by alcohol dehydrogenase, propanol-preferring: DOE51_10910.

The pathway described above: Naphthalene degradation - Bdellovibrio sp. NC01
KEGG pathway bdc00626
Class: Metabolism > Xenobiotics biodegradation and metabolism
